menaquinol-12 biosynthesis in an organism or community that the file does not name
Subsystem of BU (cumbof/muODE), a genome-scale metabolic model of an organism or community that the file does not name. It holds 3 reactions and 1 gene.

1. rxn04674, EC 2.1.1.163
   S-Adenosyl-L-methionine + Demethylphylloquinone → H+ + S-Adenosyl-homocysteine + Vitamin K1  (cytosol)
   Genes: CP102263_1_1689

2. S-adenosylmethione:2-demthylmenaquinole methyltransferase (menaquinone 8), EC 2.1.1.163
   S-Adenosyl-L-methionine + 2-Demethylmenaquinol 8 → H+ + S-Adenosyl-homocysteine + Menaquinol 8  (cytosol)
   Genes: CP102263_1_1689

3. RXN-9220, EC 2.1.1.163
   S-Adenosyl-L-methionine + 2-[(2E,6E,10E,14E,18E)-3,7,11,15,19,23-hexamethyltetracosa-2,6,10,14,18,22-hexaen-1-yl]naphthalene-1,4-diol → H+ + S-Adenosyl-homocysteine + Menaquinol6  (cytosol)
   Genes: CP102263_1_1689